SRR9222438.asm1 (Gibbons-Lab/2021_microbiome_course_data): Carbohydrate Metabolism
Organism: an organism or community that the file does not name
3 reactions and 2 genes.
The model file names no subsystems; reactions are grouped by the subsystem or pathway that their identifiers have in BiGG, VMH, KEGG or MetaCyc, so a group may be only a fragment of its pathway.

1. Phosphoglycolate phosphatase (PGLYCP_1)
   2-Phosphoglycolate + H2O → Glycolate + Phosphate  (cytosol)
   Genes: k141_50_14

2. 6-pyruvoyltetrahydropterin synthase (PTHPS_1)
   2-Amino-4-hydroxy-6-(erythro-1,2,3-trihydroxypropyl)dihydropteridine triphosphate ⇌ 6-Pyruvoyl-5,6,7,8-tetrahydropterin + Inorganic triphosphate  (cytosol)

3. Ribokinase reversible (RBK2)
   ATP + D-Ribose → ADP + Alpha-D-Ribose 5-phosphate + H+  (cytosol)
   Genes: k141_43_156

Genes: k141_50_14, k141_43_156